AGORA2 uncultured Blautia sp ERR1022472: genome-scale metabolic model of uncultured Blautia sp ERR1022472 (version 2.01)
AGORA2 reconstructs the metabolism of human-associated microbes: drafts from KBase/ModelSEED refined with the DEMETER pipeline (Heinken et al. 2023, PMID 36658342).

The model has 1061 reactions, 1001 metabolites and 813 genes. Metabolites by compartment: cytosol 884, extracellular space 117.

Subsystems (reactions, genes):
- Exchange/demand reaction: 126, 112
- Transport, extracellular: 122, 155
- Glycerophospholipid metabolism: 118, 21
- Fatty acid synthesis: 70, 10
- Cell wall biosynthesis: 49, 41
- Nucleotide interconversion: 46, 36
- Glycolysis/gluconeogenesis: 28, 32
- Vitamin B12 metabolism: 27, 21
- Pyruvate metabolism: 21, 30
- Folate metabolism: 21, 19
- Pyrimidine synthesis: 21, 14
- Methionine and cysteine metabolism: 19, 25
- Peptide metabolism: 18, 3
- Starch and sucrose metabolism: 18, 22
- NAD metabolism: 18, 15
- Pentose phosphate pathway: 18, 26
- Valine, leucine, and isoleucine metabolism: 17, 17
- Ubiquinone and other terpenoid-quinone biosynthesis: 16, 0
- Terpenoid backbone biosynthesis: 15, 10
- Aminosugar metabolism: 14, 14
- Arginine and proline metabolism: 14, 16
- Glycine, serine, alanine, and threonine metabolism: 13, 17
- Phenylalanine metabolism: 13, 15
- Pyrimidine catabolism: 13, 8
- Pentose and glucuronate interconversions: 12, 16
- Purine synthesis: 12, 12
- Lysine metabolism: 11, 11
- Citric acid cycle: 11, 10
- Histidine metabolism: 11, 11
- Purine catabolism: 10, 11
- Vitamin B2 metabolism: 10, 11
- CoA synthesis: 9, 8
- Urea cycle: 8, 10
- Alanine and aspartate metabolism: 8, 11
- Tryptophan metabolism: 8, 7
- Vitamin B6 metabolism: 7, 6
- Reactions with no subsystem: 7, 12
- Fructose and mannose metabolism: 7, 9
- Galactose metabolism: 7, 23
- Glutamate metabolism: 6, 12
- Thiamine metabolism: 5, 4
- Propanoate metabolism: 4, 6
- Nucleotide salvage pathway: 4, 3
- Plant polysaccharide degradation: 4, 3
- Unassigned: 4, 6
- Beta-alanine metabolism: 3, 1
- Fatty acid oxidation: 3, 7
- Biotin metabolism: 3, 4
- Cholesterol metabolism: 3, 2
- Heme synthesis: 3, 3
- Glyoxylate and dicarboxylate metabolism: 3, 5
- Inositol phosphate metabolism: 3, 1
- Tyrosine metabolism: 3, 6
- Glutathione metabolism: 2, 3
- Nucleotide sugar metabolism: 2, 2
- Aminobenzoate degradation: 1, 1
- Ascorbate and aldarate metabolism: 1, 1
- Benzoate degradation: 1, 5
- Tetrahydrobiopterin metabolism: 1, 1
- Nitrogen metabolism: 1, 2
- Squalene and cholesterol synthesis: 1, 1
- Histone phosphorylation: 1, 1
- Oxidative phosphorylation: 1, 1
- Selenoamino acid metabolism: 1, 1
- Lipopolysaccharide biosynthesis: 1, 2
- ROS detoxification: 1, 2
- Sulfur metabolism: 1, 2
- CoA catabolism: 1, 1